# Folate biosynthesis - Methanoculleus bourgensis MS2
KEGG pathway mbg00790
Organism: Methanoculleus bourgensis MS2 (Prokaryotes > Archaea > Methanobacteriota > Methanoculleus)
Derived from the reference map by orthology, which does not show that the pathway is active here.
Class: Metabolism > Metabolism of cofactors and vitamins

[Reactions]
7,8-Dihydroneopterin => 6-(Hydroxymethyl)-7,8-dihydropterin. 7,8-Dihydroneopterin <=> Glycolaldehyde + 6-(Hydroxymethyl)-7,8-dihydropterin (R03504, EC 4.1.2.25). Catalysed by dihydroneopterin aldolase: BN140_0990.
6-(Hydroxymethyl)-7,8-dihydropterin => 6-Hydroxymethyl-7,8-dihydropterin diphosphate. ATP + 6-(Hydroxymethyl)-7,8-dihydropterin <=> AMP + 6-Hydroxymethyl-7,8-dihydropterin diphosphate (R03503, EC 2.7.6.3). Catalysed by 2-amino-4-hydroxy-6-hydroxymethyldihydropteridine diphosphokinase: BN140_0203.
6-(Hydroxymethyl)-7,8-dihydropterin => Dihydropteroate. 6-(Hydroxymethyl)-7,8-dihydropterin + 4-Aminobenzoate <=> Dihydropteroate + H2O (R03066, EC 2.5.1.15). Catalysed by dihydropteroate synthase: dhpS (BN140_0553).
6-Hydroxymethyl-7,8-dihydropterin diphosphate => Dihydropteroate. 6-Hydroxymethyl-7,8-dihydropterin diphosphate + 4-Aminobenzoate <=> Diphosphate + Dihydropteroate (R03067, EC 2.5.1.15). Catalysed by dihydropteroate synthase: dhpS.
7,8-Dihydroneopterin 3'-triphosphate => 6-Carboxy-5,6,7,8-tetrahydropterin. 7,8-Dihydroneopterin 3'-triphosphate + H2O <=> 6-Carboxy-5,6,7,8-tetrahydropterin + Acetaldehyde + Triphosphate (R09959, EC 4.1.2.50). Catalysed by 6-pyruvoyltetrahydropterin/6-carboxytetrahydropterin synthase: queD (BN140_1453).
6-Carboxy-5,6,7,8-tetrahydropterin => 7-Carboxy-7-carbaguanine. 6-Carboxy-5,6,7,8-tetrahydropterin <=> 7-Carboxy-7-carbaguanine + Ammonia (R10002, EC 4.3.99.3). Catalysed by 7-carboxy-7-deazaguanine synthase: queE (BN140_1452).
7-Carboxy-7-carbaguanine => 7-Cyano-7-carbaguanine. 2 ATP + Ammonia + 7-Carboxy-7-carbaguanine <=> 2 AMP + 2 Diphosphate + 7-Cyano-7-carbaguanine (R09978, EC 6.3.4.20). Catalysed by 7-cyano-7-deazaguanine synthase: queC (BN140_1451).
7,8-Dihydroneopterin 3'-triphosphate => 6-Pyruvoyltetrahydropterin. 7,8-Dihydroneopterin 3'-triphosphate <=> 6-Pyruvoyltetrahydropterin + Triphosphate (R04286, EC 4.2.3.12). Catalysed by 6-pyruvoyltetrahydropterin/6-carboxytetrahydropterin synthase: queD.
GTP => (8S)-3',8-Cyclo-7,8-dihydroguanosine 5'-triphosphate. GTP + S-Adenosyl-L-methionine + Reduced acceptor <=> (8S)-3',8-Cyclo-7,8-dihydroguanosine 5'-triphosphate + 5'-Deoxyadenosine + L-Methionine + Acceptor (R09394, EC 4.1.99.22). Catalysed by GTP 3',8-cyclase: moaA (BN140_1156).
(8S)-3',8-Cyclo-7,8-dihydroguanosine 5'-triphosphate => Precursor Z. (8S)-3',8-Cyclo-7,8-dihydroguanosine 5'-triphosphate + H2O <=> Precursor Z + Diphosphate (R11372, EC 4.6.1.17). Catalysed by cyclic pyranopterin monophosphate synthase: moaC (BN140_0764).
GTP => 7,8-Dihydroneopterin 2',3'-cyclic phosphate. GTP + H2O <=> 7,8-Dihydroneopterin 2',3'-cyclic phosphate + Formate + Diphosphate (R10348, EC 3.5.4.39). Catalysed by GTP cyclohydrolase IV: BN140_1377.
4-(beta-D-Ribofuranosyl)aniline 5'-phosphate + 6-Hydroxymethyl-7,8-dihydropterin diphosphate => N-[(7,8-Dihydropterin-6-yl)methyl]-4-(beta-D-ribofuranosyl)aniline 5'-phosphate. 6-Hydroxymethyl-7,8-dihydropterin diphosphate + 4-(beta-D-Ribofuranosyl)aniline 5'-phosphate <=> N-[(7,8-Dihydropterin-6-yl)methyl]-4-(beta-D-ribofuranosyl)aniline 5'-phosphate + Diphosphate (R10339, EC 2.5.1.105). Catalysed by 7,8-dihydropterin-6-yl-methyl-4-(beta-D-ribofuranosyl)aminobenzene 5'-phosphate synthase: BN140_0617, BN140_1401.
4a-Hydroxytetrahydrobiopterin => Dihydrobiopterin. 4a-Hydroxytetrahydrobiopterin <=> Dihydrobiopterin + H2O (R04734, EC 4.2.1.96). Catalysed by 4a-hydroxytetrahydrobiopterin dehydratase: phhB (BN140_0115).
5,6,7,8-Tetrahydromethanopterin => Tetrahydrosarcinapterin. ATP + 5,6,7,8-Tetrahydromethanopterin + L-Glutamate <=> ADP + Orthophosphate + Tetrahydrosarcinapterin (R09594, EC 6.3.2.33). Catalysed by tetrahydromethanopterin:alpha-L-glutamate ligase: BN140_2303.
5-Phospho-alpha-D-ribose 1-diphosphate + 4-Hydroxybenzoate => 4-(beta-D-Ribofuranosyl)phenol 5'-phosphate. 5-Phospho-alpha-D-ribose 1-diphosphate + 4-Hydroxybenzoate <=> 4-(beta-D-Ribofuranosyl)phenol 5'-phosphate + CO2 + Diphosphate (R11102, EC 2.4.2.54). Catalysed by beta-ribofuranosylaminobenzene 5'-phosphate synthase: BN140_1813, BN140_2219.

[Modules complete in this genome]
Molybdenum cofactor biosynthesis, GTP => molybdenum cofactor (M00880)
